Escherichia coli (SysBioChalmers/MESBcourse): Glyoxylate Metabolism
Organism: Escherichia coli
4 reactions and 4 genes.

- 2 Glyoxylate + H+ => 2-Hydroxy-3-oxopropanoate + CO2 in the cytoplasm. glyoxalate carboligase (EC 4.1.1.47), encoded by ECD_00457.
- ATP + (R)-Glycerate => 3-Phospho-D-glycerate + ADP + H+ in the cytoplasm. glycerate kinase (EC 2.7.1.31), encoded by ECD_00464.
- Glyoxylate + H+ + Nicotinamide adenine dinucleotide - reduced => Glycolate + Nicotinamide adenine dinucleotide in the cytoplasm. Glycolate dehydrogenase (NAD) (EC 1.1.1.26, 1.1.1.29, 1.1.1.79), encoded by ECD_03403 or ECD_01030.
- Glyoxylate + H+ + Nicotinamide adenine dinucleotide phosphate - reduced => Glycolate + Nicotinamide adenine dinucleotide phosphate in the cytoplasm. Glycolate dehydrogenase (NADP) (EC 1.1.1.79), encoded by ECD_01030 or ECD_03403.

Genes: ECD_00457, ECD_00464, ECD_03403, ECD_01030